Burkholderia cepacia R1808 (ModelSEED/ProjectNotebooks): Folate biosynthesis
Organism: Burkholderia cepacia
13 reactions and 10 genes.
The model file names no subsystems; reactions are grouped by the subsystem or pathway that their identifiers have in BiGG, VMH, KEGG or MetaCyc, so a group may be only a fragment of its pathway.

1. GTP 7,8-8,9-dihydrolase (rxn00302), EC 3.5.4.16
   H2O + GTP => Formamidopyrimidine nucleoside triphosphate  (cytosol)
   Genes: peg_3609 or peg_754 or peg_6282

2. Formamidopyrimidine nucleoside triphosphate 7,8-8,9-dihydrolase (rxn03419), EC 3.5.4.16
   Formamidopyrimidine nucleoside triphosphate + H2O <=> Formate + 2,5-Diaminopyrimidine nucleoside triphosphate + H+  (cytosol)
   Genes: peg_3609 or peg_754 or peg_6282

3. GTP 7,8-8,9-dihydrolase (rxn03421), EC 3.5.4.16
   2,5-Diaminopyrimidine nucleoside triphosphate <=> 2,5-Diamino-6-(5'-triphosphoryl-3',4'-trihydroxy-2'-oxopentyl)- amino-4-oxopyrimidine  (cytosol)
   Genes: peg_3609 or peg_754 or peg_6282

4. 2-Amino-4-hydroxy-6-(erythro-1,2,3-trihydroxypropyl) (rxn03174), EC 3.5.4.16
   2,5-Diamino-6-(5'-triphosphoryl-3',4'-trihydroxy-2'-oxopentyl)- amino-4-oxopyrimidine => H2O + 7,8-Dihydroneopterin 3'-triphosphate  (cytosol)
   Genes: peg_3609 or peg_754 or peg_6282

5. 2-Amino-4-hydroxy-6-(erythro-1,2,3-trihydroxypropyl) (rxn03167), EC 3.1.3.1
   3 H2O + 7,8-Dihydroneopterin 3'-triphosphate => 3 H+ + 3 Phosphate + Dihydroneopterin  (cytosol)
   Genes: GAP

6. 2-Amino-4-hydroxy-6-(D-erythro-1,2,3-trihydroxypropyl)-7,8- (rxn02504), EC 4.1.2.25
   Dihydroneopterin <=> Glycolaldehyde + 6-hydroxymethyl dihydropterin  (cytosol)
   Genes: peg_988

7. 2-Amino-4-hydroxy-6-hydroxymethyl-7,8-dihydropteridine:4- (rxn02200), EC 2.5.1.15
   ABEE + 6-hydroxymethyl dihydropterin <=> H2O + Dihydropteroate  (cytosol)
   Genes: peg_4239

8. 7,8-dihydropteroate:L-glutamate ligase (ADP-forming) (rxn01603), EC 6.3.2.12, 6.3.2.17
   L-Glutamate + Dihydropteroate + ATP => H+ + Phosphate + ADP + Dihydrofolate  (cytosol)
   Genes: peg_1840

9. ATP:2-amino-4-hydroxy-6-hydroxymethyl-7,8-dihydropteridine (rxn02503), EC 2.7.6.3
   ATP + 6-hydroxymethyl dihydropterin <=> 2-Amino-4-hydroxy-6-hydroxymethyl-7-8-dihydropteridinediphosphate + AMP  (cytosol)
   Genes: peg_4578

10. 2-Amino-4-hydroxy-6-hydroxymethyl-7,8-dihydropteridine- (rxn02201), EC 2.5.1.15
   ABEE + 2-Amino-4-hydroxy-6-hydroxymethyl-7-8-dihydropteridinediphosphate => Dihydropteroate + PPi  (cytosol)
   Genes: peg_4239

11. chorismate:L-glutamine aminotransferase (rxn01257), EC 2.6.1.85
   Chorismate + L-Glutamine <=> L-Glutamate + ADC  (cytosol)
   Genes: peg_3456 or peg_4581

12. Tetrahydrofolate:L-glutamate gamma-ligase (ADP-forming) (rxn00689), EC 6.3.2.17
   L-Glutamate + Tetrahydrofolate + ATP => THF-L-glutamate + H+ + Phosphate + ADP  (cytosol)
   Genes: peg_1840

13. 4-amino-4-deoxychorismate pyruvate-lyase (rxn03841), EC 4.1.3.38
   ADC => ABEE + H+ + Pyruvate  (cytosol)
   Genes: peg_4581